Purine metabolism - Streptomyces sp. FR-008
KEGG pathway stfr00230
Organism: Streptomyces sp. FR-008 (Prokaryotes > Bacteria > Actinomycetota > Streptomyces)
Projected from a reference pathway through KEGG orthologs, so not all of it need apply to this organism.
Only part of this genome's gene assignments is listed here.
Class: Metabolism > Nucleotide metabolism

[De novo purine biosynthesis, PRPP + glutamine => IMP (module M00048, complete in this genome)]
1. 5-Phospho-alpha-D-ribose 1-diphosphate + L-Glutamine => 5-Phosphoribosylamine. 5-Phosphoribosylamine + Diphosphate + L-Glutamate <=> L-Glutamine + 5-Phospho-alpha-D-ribose 1-diphosphate + H2O (R01072, EC 2.4.2.14). Catalysed by amidophosphoribosyltransferase: SFR_3438.
2. 5-Phosphoribosylamine => 5'-Phosphoribosylglycinamide. Reaction R04144.
3. 5'-Phosphoribosylglycinamide => 5'-Phosphoribosyl-N-formylglycinamide. Reaction R04325 or R06974.
4. 5'-Phosphoribosyl-N-formylglycinamide => 2-(Formamido)-N1-(5'-phosphoribosyl)acetamidine. ATP + 5'-Phosphoribosyl-N-formylglycinamide + L-Glutamine + H2O <=> ADP + Orthophosphate + 2-(Formamido)-N1-(5'-phosphoribosyl)acetamidine + L-Glutamate (R04463, EC 6.3.5.3). Catalysed by phosphoribosylformylglycinamidine synthase subunit PurS: SFR_3441; phosphoribosylformylglycinamidine synthase subunit PurQ / glutaminase: SFR_3442; phosphoribosylformylglycinamidine synthase subunit PurL: SFR_3440.
5. 2-(Formamido)-N1-(5'-phosphoribosyl)acetamidine => Aminoimidazole ribotide. ATP + 2-(Formamido)-N1-(5'-phosphoribosyl)acetamidine <=> ADP + Orthophosphate + Aminoimidazole ribotide (R04208, EC 6.3.3.1). Catalysed by phosphoribosylformylglycinamidine cyclo-ligase: SFR_3436.
6. Aminoimidazole ribotide => 5-Carboxyamino-1-(5-phospho-D-ribosyl)imidazole. ATP + Aminoimidazole ribotide + HCO3- <=> ADP + Orthophosphate + 5-Carboxyamino-1-(5-phospho-D-ribosyl)imidazole (R07404, EC 6.3.4.18). Catalysed by 5-(carboxyamino)imidazole ribonucleotide synthase: SFR_2496.
7. 5-Carboxyamino-1-(5-phospho-D-ribosyl)imidazole <=> 1-(5-Phospho-D-ribosyl)-5-amino-4-imidazolecarboxylate. Reaction R07405.
8. 1-(5-Phospho-D-ribosyl)-5-amino-4-imidazolecarboxylate <=> 1-(5'-Phosphoribosyl)-5-amino-4-(N-succinocarboxamide)-imidazole. Reaction R04591.
9. 1-(5'-Phosphoribosyl)-5-amino-4-(N-succinocarboxamide)-imidazole <=> 1-(5'-Phosphoribosyl)-5-amino-4-imidazolecarboxamide. 1-(5'-Phosphoribosyl)-5-amino-4-(N-succinocarboxamide)-imidazole <=> Fumarate + 1-(5'-Phosphoribosyl)-5-amino-4-imidazolecarboxamide (R04559, EC 4.3.2.2). Catalysed by adenylosuccinate lyase: SFR_6448.
10. 1-(5'-Phosphoribosyl)-5-amino-4-imidazolecarboxamide => 1-(5'-Phosphoribosyl)-5-formamido-4-imidazolecarboxamide. 10-Formyltetrahydrofolate + 1-(5'-Phosphoribosyl)-5-amino-4-imidazolecarboxamide <=> Tetrahydrofolate + 1-(5'-Phosphoribosyl)-5-formamido-4-imidazolecarboxamide (R04560, EC 2.1.2.3). Catalysed by phosphoribosylaminoimidazolecarboxamide formyltransferase / IMP cyclohydrolase: purH (SFR_4560).
11. 1-(5'-Phosphoribosyl)-5-formamido-4-imidazolecarboxamide <=> IMP. IMP + H2O <=> 1-(5'-Phosphoribosyl)-5-formamido-4-imidazolecarboxamide (R01127, EC 3.5.4.10). Catalysed by phosphoribosylaminoimidazolecarboxamide formyltransferase / IMP cyclohydrolase: purH.

[Adenine ribonucleotide biosynthesis, IMP => ADP,ATP (module M00049, complete in this genome)]
1. IMP => N6-(1,2-Dicarboxyethyl)-AMP. GTP + IMP + L-Aspartate <=> GDP + Orthophosphate + N6-(1,2-Dicarboxyethyl)-AMP (R01135, EC 6.3.4.4). Catalysed by adenylosuccinate synthase: SFR_3829.
2. N6-(1,2-Dicarboxyethyl)-AMP => AMP. N6-(1,2-Dicarboxyethyl)-AMP <=> Fumarate + AMP (R01083, EC 4.3.2.2). Catalysed by adenylosuccinate lyase: SFR_6448.
3. AMP <=> ADP. Reaction R00127 or R00333.
4. ADP <=> ATP. ATP + NDP <=> ADP + Nucleoside triphosphate (R00331, EC 2.7.4.6). Catalysed by nucleoside-diphosphate kinase: ndk (SFR_5087).

[Guanine ribonucleotide biosynthesis, IMP => GDP,GTP (module M00050, partly present)]
1. IMP => Xanthosine 5'-phosphate. Reaction R01130.
2. Xanthosine 5'-phosphate => GMP. ATP + Xanthosine 5'-phosphate + Ammonia <=> AMP + Diphosphate + GMP (R01230, EC 6.3.5.2). Catalysed by GMP synthase (glutamine-hydrolysing): guaA (SFR_4502). Alternatively: ATP + Xanthosine 5'-phosphate + L-Glutamine + H2O <=> AMP + Diphosphate + GMP + L-Glutamate (R01231, EC 6.3.5.2). Catalysed by GMP synthase (glutamine-hydrolysing): guaA.
3. GMP <=> GDP. Reaction R00332.
4. GDP <=> GTP. ATP + GDP <=> ADP + GTP (R00330, EC 2.7.4.6). Catalysed by nucleoside-diphosphate kinase: ndk.

[Further reactions]
IMP => Inosine. IMP + H2O <=> Inosine + Orthophosphate (R01126, EC 3.1.3.5). Catalysed by 5'-nucleotidase: SFR_3938; 5'-nucleotidase: SFR_2263.
AMP => Adenosine. AMP + H2O <=> Adenosine + Orthophosphate (R00183, EC 3.1.3.5). Catalysed by 5'-nucleotidase: SFR_3938; 5'-nucleotidase: SFR_2263.
Adenosine => Inosine. Adenosine + H2O <=> Inosine + Ammonia (R01560, EC 3.5.4.4). Catalysed by adenosine deaminase: add (SFR_4356), SFR_4696.
Urate => 5-Hydroxyisourate. Urate + Oxygen + H2O <=> 5-Hydroxyisourate + Hydrogen peroxide (R02106, EC 1.7.3.3). Catalysed by urate oxidase: SFR_0918.
Allantoate <=> Urea. Allantoate + H2O <=> (S)-Ureidoglycolate + Urea (R02422, EC 3.5.3.4). Catalysed by allantoicase: SFR_5052.
GMP => Guanosine. GMP + H2O <=> Guanosine + Orthophosphate (R01227, EC 3.1.3.5). Catalysed by 5'-nucleotidase: SFR_3938; 5'-nucleotidase: SFR_2263.
D-Ribose 5-phosphate => 5-Phospho-alpha-D-ribose 1-diphosphate. ATP + D-Ribose 5-phosphate <=> AMP + 5-Phospho-alpha-D-ribose 1-diphosphate (R01049, EC 2.7.6.1). Catalysed by ribose-phosphate pyrophosphokinase: SFR_2615.
1-(5'-Phosphoribosyl)-5-amino-4-imidazolecarboxamide <=> 5-Amino-4-imidazolecarboxyamide. 1-(5'-Phosphoribosyl)-5-amino-4-imidazolecarboxamide + Diphosphate <=> 5-Amino-4-imidazolecarboxyamide + 5-Phospho-alpha-D-ribose 1-diphosphate (R04378, EC 2.4.2.7). Catalysed by adenine phosphoribosyltransferase: apt (SFR_6211).
Adenine => Hypoxanthine. Adenine + H2O <=> Hypoxanthine + Ammonia (R01244, EC 3.5.4.2). Catalysed by adenine deaminase: SFR_5158.
Hypoxanthine => IMP. IMP + Diphosphate <=> Hypoxanthine + 5-Phospho-alpha-D-ribose 1-diphosphate (R01132, EC 2.4.2.8). Catalysed by hypoxanthine phosphoribosyltransferase: hprT (SFR_4067).
dADP <=> dATP. ATP + dADP <=> ADP + dATP (R01137, EC 2.7.4.6). Catalysed by nucleoside-diphosphate kinase: ndk.
dAMP <=> Deoxyadenosine. dAMP + H2O <=> Deoxyadenosine + Orthophosphate (R02088, EC 3.1.3.5). Catalysed by 5'-nucleotidase: SFR_3938; 5'-nucleotidase: SFR_2263.
Deoxyadenosine => Deoxyinosine. Deoxyadenosine + H2O <=> Deoxyinosine + Ammonia (R02556, EC 3.5.4.4). Catalysed by adenosine deaminase: add, SFR_4696.
AMP <=> Adenine. AMP + Diphosphate <=> Adenine + 5-Phospho-alpha-D-ribose 1-diphosphate (R00190, EC 2.4.2.7). Catalysed by adenine phosphoribosyltransferase: apt.
Adenosine <=> AMP. ATP + Adenosine <=> ADP + AMP (R00185, EC 2.7.1.20). Catalysed by adenosine kinase: SFR_5542.
Xanthine => Xanthosine 5'-phosphate. Xanthosine 5'-phosphate + Diphosphate <=> Xanthine + 5-Phospho-alpha-D-ribose 1-diphosphate (R02142, EC 2.4.2.8). Catalysed by hypoxanthine phosphoribosyltransferase: hprT.
Xanthosine 5'-phosphate => Xanthosine. Xanthosine 5'-phosphate + H2O <=> Xanthosine + Orthophosphate (R02719, EC 3.1.3.5). Catalysed by 5'-nucleotidase: SFR_3938; 5'-nucleotidase: SFR_2263.
Urea => HCO3- + Ammonia. Urea + 2 H2O <=> HCO3- + 2 Ammonia (R13420, EC 3.5.1.5). Catalysed by urease subunit gamma: SFR_5221, ureA (SFR_6468).
ATP => 3',5'-Cyclic AMP. ATP <=> 3',5'-Cyclic AMP + Diphosphate (R00089, EC 4.6.1.1). Catalysed by adenylate cyclase: SFR_4733.
GMP => IMP. IMP + Ammonia + NADP+ <=> GMP + NADPH + H+ (R01134, EC 1.7.1.7). Catalysed by GMP reductase: SFR_6271.
Guanine => GMP. GMP + Diphosphate <=> Guanine + 5-Phospho-alpha-D-ribose 1-diphosphate (R01229, EC 2.4.2.8). Catalysed by hypoxanthine phosphoribosyltransferase: hprT.
dGDP <=> dGTP. ATP + dGDP <=> ADP + dGTP (R01857, EC 2.7.4.6). Catalysed by nucleoside-diphosphate kinase: ndk.
dGMP <=> Deoxyguanosine. dGMP + H2O <=> Deoxyguanosine + Orthophosphate (R01968, EC 3.1.3.5). Catalysed by 5'-nucleotidase: SFR_3938; 5'-nucleotidase: SFR_2263.
N6-Succino-2-amino-2'-deoxyadenylate => dZMP. N6-Succino-2-amino-2'-deoxyadenylate <=> dZMP + Fumarate (R12851, EC 4.3.2.2). Catalysed by adenylosuccinate lyase: SFR_6448.
dZDP => dZTP. dZDP + ATP <=> dZTP + ADP (R12853, EC 2.7.4.6). Catalysed by nucleoside-diphosphate kinase: ndk.
GTP => Guanosine 3'-diphosphate 5'-triphosphate. ATP + GTP <=> AMP + Guanosine 3'-diphosphate 5'-triphosphate (R00429, EC 2.7.6.5). Catalysed by GTP diphosphokinase / guanosine-3',5'-bis(diphosphate) 3'-diphosphatase: SFR_6212.
Guanosine 3',5'-bis(diphosphate) <=> GDP. Guanosine 3',5'-bis(diphosphate) + H2O <=> GDP + Diphosphate (R00336, EC 3.1.7.2). Catalysed by GTP diphosphokinase / guanosine-3',5'-bis(diphosphate) 3'-diphosphatase: SFR_6212.
GTP => 3',5'-Cyclic GMP. GTP <=> 3',5'-Cyclic GMP + Diphosphate (R00434, EC 4.6.1.1). Catalysed by adenylate cyclase: SFR_4733.
IDP <=> ITP. ATP + IDP <=> ADP + ITP (R00722, EC 2.7.4.6). Catalysed by nucleoside-diphosphate kinase: ndk.
alpha-D-Ribose 1-phosphate <=> D-Ribose 5-phosphate (R01057, EC 5.4.2.2). Catalysed by phosphoglucomutase: pgm (SFR_6483).
dIDP <=> dITP. ATP + dIDP <=> ADP + dITP (R03530, EC 2.7.4.6). Catalysed by nucleoside-diphosphate kinase: ndk.
Sulfate => Adenylyl sulfate. ATP + Sulfate <=> Diphosphate + Adenylyl sulfate (R00529, EC 2.7.7.4). Catalysed by sulfate adenylyltransferase subunit 1: SFR_1016; sulfate adenylyltransferase subunit 2: cysD (SFR_1015).

[Modules complete in this genome]
De novo purine biosynthesis, PRPP + glutamine => IMP (M00048)
Adenine ribonucleotide biosynthesis, IMP => ADP,ATP (M00049)
PRPP biosynthesis, ribose-5P => PRPP (M00005)
Purine degradation, xanthine => urea (M00546)
